2775506928_genes (wtscott31/megasphaera-mjr8396c-gem): CMP-3-deoxy-D-manno-octulosonate biosynthesis
Organism: Megasphaera sp. MJR8396C
4 reactions and 3 genes.

reaction | equation | compartment | EC | gene rule | PMID
rxn01117_c0: D-arabinose-5-phosphate aldose-ketose-isomerase | D-Arabinose5-phosphate ⇌ D-Ribulose5-phosphate | cytosol | 5.3.1.13 | 2776381775 | -
rxn02331_c0: phosphoenolpyruvate:D-arabinose-5-phosphate C-(1-carboxyvinyl)transferase (phosphate-hydrolysing, 2-carboxy-2-oxoethyl-forming) | H2O + Phosphoenolpyruvate + D-Arabinose5-phosphate → Phosphate + 3-Deoxy-D-manno-octulosonate8-phosphate | cytosol | 2.5.1.55 | 2776381776 | -
rxn02404_c0: 3-Deoxy-D-manno-octulosonate-8-phosphate 8-phosphohydrolase | H2O + 3-Deoxy-D-manno-octulosonate8-phosphate → Phosphate + KDO | cytosol | 3.1.3.45 | - | -
rxn02405_c0: CTP:3-deoxy-D-manno-octulosonate cytidylyltransferase | CTP + KDO → PPi + H+ + CMP-KDO | cytosol | 2.7.7.38 | 2776381777 | -